AGORA2 Yersinia enterocolitica subsp palearctica YO527: Glycolysis/gluconeogenesis
Organism: Yersinia enterocolitica subsp palearctica YO527
37 reactions and 63 genes.

1. 6-phospho-beta-glucosidase, EC 3.2.1.86
   H2O + Salicin 6-phosphate → 2-(Hydroxymethyl)phenol + D-Glucose 6-phosphate  (cytosol)
   Genes: YEPO527_RS10030 or WP_014609422.1 or WP_005158559.1 or WP_013650551.1 or WP_013650217.1 or WP_005159375.1
   MetaNetX MNXR68225

2. alpha-D-Glucose 6-phosphate ketol-isomerase, EC 5.3.1.9
   D-Glucose 6-phosphate ⇌ beta-D-glucose 6-phosphate  (cytosol)
   Genes: WP_005165452.1 or YEPO527_RS13865
   MetaNetX MNXR69084

3. beta-D-Glucose 6-phosphate ketol-isomerase, EC 5.3.1.9
   beta-D-glucose 6-phosphate ⇌ D-Fructose 6-phosphate  (cytosol)
   Genes: YEPO527_RS13865 or WP_005165452.1
   MetaNetX MNXR82946

4. Phosphofructokinase, EC 2.7.1.11
   ATP + D-Fructose 6-phosphate → ADP + D-Fructose 1,6-bisphosphate + H+  (cytosol)
   Genes: WP_005165334.1 or YEPO527_RS20160
   MetaNetX MNXR102507

5. Fructose-Bisphosphate Aldolase, EC 4.1.2.13
   D-Fructose 1,6-bisphosphate ⇌ Dihydroxyacetone phosphate + Glyceraldehyde 3-phosphate  (cytosol)
   Genes: YEPO527_RS12770
   Rhea 14732; KEGG R01068; MetaNetX MNXR99459

6. Triose-Phosphate Isomerase, EC 5.3.1.1
   Dihydroxyacetone phosphate ⇌ Glyceraldehyde 3-phosphate  (cytosol)
   Genes: YEPO527_RS20145
   KEGG R01015; MetaNetX MNXR104918

7. Glyceraldehyde-3-Phosphate Dehydrogenase, EC 1.2.1.12, 1.2.1.59
   Glyceraldehyde 3-phosphate + NAD+ + phosphate ⇌ 3-Phospho-D-glyceroyl phosphate + H+ + NADH  (cytosol)
   Genes: YEPO527_RS19305
   Rhea 10303; KEGG R01061; MetaNetX MNXR100040

8. Acylphosphatase, EC 3.6.1.7
   3-Phospho-D-glyceroyl phosphate + H2O → 3-Phospho-D-glycerate + H+ + phosphate  (cytosol)
   Genes: YEPO527_RS11100
   KEGG R01515; MetaNetX MNXR95410

9. Phosphoglycerate Kinase, EC 2.7.2.3
   3-Phospho-D-glycerate + ATP ⇌ 3-Phospho-D-glyceroyl phosphate + ADP  (cytosol)
   Genes: YEPO527_RS12775 or WP_005157067.1
   Rhea 14804; KEGG R01512; MetaNetX MNXR102538

10. D-Glyceraldehyde-3-phosphate:NADP+ oxidoreductase(phosphorylating), EC 1.2.1.13, 1.2.1.59
   Glyceraldehyde 3-phosphate + NADP+ + phosphate ⇌ 3-Phospho-D-glyceroyl phosphate + H+ + NADPH  (cytosol)
   Genes: YEPO527_RS14570
   MetaNetX MNXR50925

11. Phosphoglycerate Mutase, EC 5.4.2.1, 5.4.2.11, 5.4.2.12
   D-Glycerate 2-phosphate ⇌ 3-Phospho-D-glycerate  (cytosol)
   Genes: (YEPO527_RS01725 or WP_005159032.1 or YEPO527_RS05775) or (YEPO527_RS20220 or WP_005164719.1)
   Rhea 15904; KEGG R01518; MetaNetX MNXR102547

12. Fructose-Bisphosphatase, EC 3.1.3.11
   D-Fructose 1,6-bisphosphate + H2O → D-Fructose 6-phosphate + phosphate  (cytosol)
   Genes: YEPO527_RS20110 or YEPO527_RS04805 or YEPO527_RS02530
   MetaNetX MNXR99465

13. Glucose-6-Phosphate Isomerase, EC 5.3.1.9
   D-Glucose 6-phosphate ⇌ D-Fructose 6-phosphate  (cytosol)
   Genes: WP_005165452.1 or YEPO527_RS13865
   MetaNetX MNXR102535

14. Phosphoglucomutase, EC 5.4.2.2, 5.4.2.5, 5.4.2.8
   D-Glucose 1-phosphate ⇌ D-Glucose 6-phosphate  (cytosol)
   Genes: YEPO527_RS01460
   KEGG R08639; MetaNetX MNXR102548

15. Salicin 6 phosphate glucohydrolase, EC 3.2.1.86
   H2O + Salicin 6-phosphate → 2-(Hydroxymethyl)phenol + beta-D-glucose 6-phosphate  (cytosol)
   Genes: YEPO527_RS09175 or (YEPO527_RS10030 or WP_014609422.1 or WP_013650551.1 or WP_005158559.1 or WP_013650217.1 or WP_005159375.1) or (WP_005159375.1 or WP_014609422.1 or YEPO527_RS10030 or WP_013650217.1 or WP_005158559.1 or WP_013650551.1)
   MetaNetX MNXR54928

16. Arbutin 6-phosphate glucohydrolase, EC 3.2.1.86
   Arbutin 6-phosphate + H2O → D-Glucose 6-phosphate + Hydroquinone  (cytosol)
   Genes: WP_014609422.1 or YEPO527_RS10030 or WP_013650217.1 or WP_005158559.1 or WP_013650551.1 or WP_005159375.1
   MetaNetX MNXR80352

17. Arbutin 6-phosphate glucohydrolase, EC 3.2.1.86
   Arbutin 6-phosphate + H2O → beta-D-glucose 6-phosphate + Hydroquinone  (cytosol)
   Genes: YEPO527_RS09175 or (WP_005159375.1 or WP_013650551.1 or WP_005158559.1 or WP_013650217.1 or YEPO527_RS10030 or WP_014609422.1) or (WP_005158559.1 or WP_013650551.1 or WP_013650217.1 or YEPO527_RS10030 or WP_014609422.1 or WP_005159375.1)
   MetaNetX MNXR79708

18. alcohol dehydrogenase (ethanol), EC 1.1.1.1, 1.1.1.71
   Ethanol + NAD+ ⇌ Acetaldehyde + H+ + NADH  (cytosol)
   Genes: (YEPO527_RS14950 or YEPO527_RS19420 or WP_005159767.1) or (WP_005159767.1 or YEPO527_RS14950 or YEPO527_RS19420)
   Rhea 25293; KEGG R00754; MetaNetX MNXR95725

19. Aldehyde Dehydrogenase (Acetaldehyde, NAD), EC 1.2.1.3, 1.2.1.5
   Acetaldehyde + H2O + NAD+ → Acetate + 2 H+ + NADH  (cytosol)
   Genes: WP_005162909.1
   Rhea 25297; KEGG R00710; MetaNetX MNXR95749

20. Acetyl Coenzyme A Synthetase, EC 6.2.1.1
   Acetate + ATP + CoA → Acetyl-CoA + AMP + Diphosphate  (cytosol)
   Genes: YEPO527_RS17210 or WP_013649085.1
   Rhea 23179; KEGG R00235; MetaNetX MNXR95413

21. pyruvate dehydrogenase (dihydrolipoamide) reversible, EC 2.3.1.12
   S-Acetyldihydrolipoamide + CoA ⇌ Acetyl-CoA + dihydrolipoamide  (cytosol)
   Genes: YEPO527_RS06280
   MetaNetX MNXR55828

22. pyruvate dehydrogenase (dihydrolipoamide dehydrogenase), EC 1.8.1.4
   dihydrolipoamide + NAD+ → H+ + lipoamide + NADH  (cytosol)
   Genes: YEPO527_RS20945 or YEPO527_RS06285
   MetaNetX MNXR55548

23. Thiamin diphosphate carboxylase
   Acetaldehyde + Thiamine diphosphate ⇌ Hydroxy ethyl Thiamin diphosphate  (cytosol)
   Genes: YEPO527_RS15390 or YEPO527_RS15390
   MetaNetX MNXR73687

24. aldehyde dehydrogenase D glyceraldehyde NAD
   D-Glyceraldehyde + H2O + NAD+ → D-glycerate + 2 H+ + NADH  (cytosol)
   Genes: WP_005162909.1

25. 6-phospho-beta-glucosidase, EC 3.2.1.86
   6-Phospho-beta-D-glucosyl-(1,4)-D-glucose + H2O → D-Glucose 6-phosphate + D-glucose  (cytosol)
   Genes: (WP_013650217.1 or WP_013650551.1 or WP_005158559.1 or WP_014609422.1 or YEPO527_RS10030 or WP_005159375.1) or (WP_005159375.1 or WP_014609422.1 or YEPO527_RS10030 or WP_013650217.1 or WP_013650551.1 or WP_005158559.1)
   MetaNetX MNXR93692

26. aldose 1-epimerase (glucose), reversible, EC 5.1.3.3
   beta D-glucose ⇌ D-glucose  (cytosol)
   Genes: YEPO527_RS01750 or YEPO527_RS01765
   MetaNetX MNXR93728

27. Hexokinase (D-Glucose:ATP), EC 2.7.1.1, 2.7.1.2
   ATP + D-glucose → ADP + D-Glucose 6-phosphate + H+  (cytosol)
   Genes: WP_005164830.1 or YEPO527_RS15375
   Rhea 17828; KEGG R00299; MetaNetX MNXR100612

28. Enolase, EC 4.2.1.11
   D-Glycerate 2-phosphate ⇌ H2O + Phosphoenolpyruvate  (cytosol)
   Genes: (WP_005164105.1 or YEPO527_RS06510) or (YEPO527_RS09810 or WP_023160800.1)
   Rhea 10167; KEGG R00658; MetaNetX MNXR97932

29. Pyruvate Kinase, EC 2.7.1.40
   ADP + H+ + Phosphoenolpyruvate → ATP + Pyruvate  (cytosol)
   Genes: WP_005163038.1 or YEPO527_RS18705 or WP_005165633.1 or YEPO527_RS04460
   Rhea 18160; KEGG R00200; MetaNetX MNXR103371

30. phosphoenolpyruvate synthase, EC 2.7.9.2
   ATP + H2O + Pyruvate → AMP + 2 H+ + Phosphoenolpyruvate + phosphate  (cytosol)
   Genes: YEPO527_RS18765 or WP_019079313.1
   MetaNetX MNXR4414

31. fructose-1-phosphate kinase, EC 2.7.1.56
   ATP + D-Fructose 1-phosphate → ADP + D-Fructose 1,6-bisphosphate + H+  (cytosol)
   Genes: ((WP_005161797.1 or YEPO527_RS10220) and unknown gene) or (YEPO527_RS01755 or WP_005158988.1)
   MetaNetX MNXR2301

32. Glucose-1-phosphatase, irreversible
   D-Glucose 1-phosphate + H2O → D-glucose + phosphate  (cytosol)
   Genes: WP_023160107.1

33. glucose-1-phosphate adenylyltransferase, EC 2.7.7.27
   ATP + D-Glucose 1-phosphate + H+ → ADP alpha-D-glucoside(2-) + Diphosphate  (cytosol)
   Genes: (WP_023160552.1 or YEPO527_RS03275 or YEPO527_RS07920 or WP_013650570.1) and unknown gene
   MetaNetX MNXR33815

34. ATPD-glucose 6-phosphotransferase, EC 2.7.1.1
   ATP + beta D-glucose → ADP + beta-D-glucose 6-phosphate + H+  (cytosol)
   Genes: YEPO527_RS15375 or WP_005164830.1
   MetaNetX MNXR5673

35. 3-Phospho-D-erythronate hydro-lyase
   3-Phospho-D-erythronate ⇌ H2O + Phosphoenol-4-deoxy-3-tetrulosonate  (cytosol)
   Genes: WP_023160800.1 or YEPO527_RS09810

36. Phosphoenolpyruvate Carboxykinase (GTP), EC 4.1.1.32
   GTP + Oxaloacetate → CO2 + GDP + Phosphoenolpyruvate  (cytosol)
   Genes: WP_005180967.1 or YEPO527_RS20315
   MetaNetX MNXR69652

37. Phosphofructokinase, EC 2.7.1.11
   ATP + D-Tagatose 6-phosphate → ADP + H+ + D-Tagatose 1,6-biphosphate  (cytosol)
   Genes: ((WP_005161797.1 or YEPO527_RS10220) and unknown gene) or (WP_005165334.1 or YEPO527_RS20160) or WP_013649763.1 or (WP_005158988.1 or YEPO527_RS01755)
   MetaNetX MNXR4173